# 2-Acyl-sn-glycero-3-phosphoethanolamine (N-C16:0) metabolism (SMP0682816)

Organism: Thermotoga neapolitana
Category: Metabolite Pathway / Metabolic
Propagated by homology from SMP0653518

## Description
The metabolism of 1-Acyl-sn-glycero-3-phosphoethanolamine compounds represents a tightly coordinated sequence of biosynthetic and degradative processes that connect lipid metabolism with central carbon pathways such as glycolysis. The pathway typically begins with the formation of glycerol 3-phosphate, generated through the NADPH-dependent reduction of dihydroxyacetone phosphate (DHAP) by glycerol-3-phosphate dehydrogenase, linking the lipid pathway to glycolytic intermediates. This glycerol 3-phosphate then serves as a foundational scaffold for phospholipid biosynthesis. In the first acylation step, glycerol-3-phosphate acyltransferase transfers an acyl group from a corresponding acyl-CoA (such as lauroyl-, myristoyl-, or palmitoyl-CoA) to the sn-1 position, producing a lysophosphatidic acid (LysoPA) species. A second acyl chain, typically unsaturated, is added at the sn-2 position by 1-acylglycerol-3-phosphate O-acyltransferase, forming a fully acylated phosphatidic acid (PA). This PA is then activated by CDP-diglyceride synthetase using cytidine triphosphate (CTP) to yield CDP-diacylglycerol (CDP-DG), a key intermediate in the biosynthesis of phospholipids. Through the action of phosphatidylserine synthase, L-serine is incorporated to form phosphatidylserine (PS), which is subsequently decarboxylated by phosphatidylserine decarboxylase to produce phosphatidylethanolamine (PE). This PE can then undergo N-acylation of its ethanolamine headgroup, catalyzed by phospholipase A1, which transfers an additional acyl group (often saturated) from an acyl-CoA to form 1-Acyl-sn-glycero-3-phosphoethanolamine (N-acyl-PE). At this point, the N-acyl-PE molecule may function as a membrane-associated signaling or structural lipid. However, it can also be routed back into central metabolism. Glycerophosphoryl diester phosphodiesterase hydrolyzes the compound to yield 1-acyl-sn-glycerol 3-phosphate, ethanolamine, and a proton. The liberated ethanolamine is further catabolized by ethanolamine ammonia-lyase, which converts it into acetaldehyde and ammonia. Acetaldehyde is then oxidized by acetaldehyde dehydrogenase in the presence of NAD⁺ and Coenzyme A to form acetyl-CoA, a core metabolic intermediate that feeds directly into the TCA cycle or glycolysis via the acetyl-CoA.